AGORA2 Escherichia coli DEC5B: Glycerophospholipid metabolism (part 1 of 2)
Organism: Escherichia coli DEC5B
205 reactions and 74 genes.

1. 2-Acyl-1-(1-alkenyl)-sn-glycero-3-phosphate hydrolase (AAGPH)
   2-Acyl-1-(1-Alkenyl)-Sn-Glycero-3-Phosphate + Water <=> 1-Alkenyl-2-acylglycerol + 2 proton + hydrogenphosphate  (cytosol)
   Genes: WP_001359304.1

2. CDPcholine:1-alkenyl-2-acylglycerol cholinephosphotransferase (AAGCPT)
   1-Alkenyl-2-acylglycerol + CDPcholine <=> Choline plasmalogen + CMP + proton  (cytosol)
   Genes: WP_001295633.1

3. Acetyl-CoA:1-alkyl-sn-glycero-3-phosphate 2-O-acetyltransferase (AGPAT)
   1-alkyl-sn-glycerol 3-phosphate(1-) + Acetyl-CoA + proton <=> 2-Acetyl-1-alkyl-sn-glycero-3-phosphate + Coenzyme A  (cytosol)
   Genes: WP_000989419.1 or ECDEC5B_RS14370

4. 14-methyl-hexa-decanoyl-ACP[acyl-carrier-protein] transferase (AIHPDCOATA), EC 2.3.1.180
   14-methyl-hexa-decanoyl-ACP + Coenzyme A <=> acyl carrier protein + fa12coa,Anteiso-C17:0 CoA Anteisoheptadecanoyl-CoA  (cytosol)
   Genes: ECDEC5B_RS17990 or ECDEC5B_RS28970 or ECDEC5B_RS18305

5. 2-methylbutanoyl-CoA[acyl-carrier-protein] transferase (2MBCOATA), EC 2.3.1.180
   2-methylbutanoyl-CoA(4-) + acyl carrier protein <=> 2-methylbutanoyl-ACP,2-methylbutyryl-ACP + Coenzyme A  (cytosol)
   Genes: ECDEC5B_RS17990 or ECDEC5B_RS18305 or ECDEC5B_RS28970

6. 12-methyl-tetra-decanoyl-ACP[acyl-carrier-protein] transferase (AIPDCOATA), EC 2.3.1.180
   12-methyl-tetra-decanoyl-ACP + Coenzyme A <=> acyl carrier protein + fa4coa,Anteiso-C15:0 CoA Anteisopentadecanoyl-CoA  (cytosol)
   Genes: ECDEC5B_RS28970 or ECDEC5B_RS17990 or ECDEC5B_RS18305

7. 2-methylpropionyl-CoA[acyl-carrier-protein] transferase (IBCOATA), EC 2.3.1.180
   acyl carrier protein + isobutyryl-CoA(4-) <=> 2-methylpropionyl-ACP,isobutyryl-ACP + Coenzyme A  (cytosol)
   Genes: ECDEC5B_RS18305 or ECDEC5B_RS17990 or ECDEC5B_RS28970

8. 14-methyl-pentadecanoyl-ACP[acyl-carrier-protein] transferase (IHDCOATA), EC 2.3.1.180
   14-methyl-pentadecanoyl-ACP + Coenzyme A <=> acyl carrier protein + fa6coa,Iso-C16:0 CoA Isohexadecanoyl-CoA  (cytosol)
   Genes: ECDEC5B_RS17990 or ECDEC5B_RS28970 or ECDEC5B_RS18305

9. 15-methyl-hexa-decanoyl-ACP[acyl-carrier-protein] transferase (IHPDCOATA), EC 2.3.1.180
   15-methyl-hexa-decanoyl-ACP + Coenzyme A <=> acyl carrier protein + fa11coa, Iso-C17:0 CoA Isoheptadecanoyl-CoA  (cytosol)
   Genes: ECDEC5B_RS17990 or ECDEC5B_RS28970 or ECDEC5B_RS18305

10. 13-methyl-tetra-decanoyl-ACP[acyl-carrier-protein] transferase (IPDCOATA), EC 2.3.1.180
   13-methyl-tetra-decanoyl-ACP + Coenzyme A <=> acyl carrier protein + fa3coa,Iso-C15:0 CoA Isopentadecanoyl-CoA  (cytosol)
   Genes: ECDEC5B_RS17990 or ECDEC5B_RS18305 or ECDEC5B_RS28970

11. 12-methyl-tridecanoyl-ACP[acyl-carrier-protein] transferase (ITDCOATA), EC 2.3.1.180
   12-methyl-tridecanoyl-ACP + Coenzyme A <=> acyl carrier protein + fa1coa,Iso-C14:0 CoA Isotetradecanoyl-CoA  (cytosol)
   Genes: ECDEC5B_RS18305 or ECDEC5B_RS17990 or ECDEC5B_RS28970

12. 3-methylbutanoyl-CoA[acyl-carrier-protein] transferase (IVCOATA), EC 2.3.1.180
   acyl carrier protein + Isovaleryl-CoA <=> 3-methylbutanoyl-ACP,isovaleryl-ACP + Coenzyme A  (cytosol)
   Genes: ECDEC5B_RS28970 or ECDEC5B_RS17990 or ECDEC5B_RS18305

13. hexadecanoyl-ACP[acyl-carrier-protein] transferase (PMTCOATA), EC 2.3.1.180
   Coenzyme A + Palmitoyl-ACP (n-C16:0ACP) <=> acyl carrier protein + Palmitoyl-CoA (n-C16:0CoA)  (cytosol)
   Genes: ECDEC5B_RS18305 or ECDEC5B_RS17990 or ECDEC5B_RS28970

14. stearyl-ACP[acyl-carrier-protein] transferase (STCOATA), EC 2.3.1.180
   Coenzyme A + Octadecanoyl-ACP (n-C18:0ACP) <=> acyl carrier protein + Stearoyl-CoA (n-C18:0CoA)  (cytosol)
   Genes: ECDEC5B_RS17990 or ECDEC5B_RS18305 or ECDEC5B_RS28970

15. tetradecanoyl-ACP[acyl-carrier-protein] transferase (TDCOATA), EC 2.3.1.180
   Coenzyme A + Myristoyl-ACP (n-C14:0ACP) <=> acyl carrier protein + Tetradecanoyl-CoA (n-C14:0CoA)  (cytosol)
   Genes: ECDEC5B_RS17990 or ECDEC5B_RS18305 or ECDEC5B_RS28970

16. myristoyl-1-acylglycerol-3-phosphate O-acyltransferase (ACOAAGPAT140), EC 2.3.1.51
   1-tetradecanoyl-sn-glycerol 3-phosphate + Tetradecanoyl-CoA (n-C14:0CoA) => Coenzyme A + 1,2-ditetradecanoyl-sn-glycerol 3-phosphate  (cytosol)
   Genes: WP_000965712.1 or ECDEC5B_RS06900 or WP_001302735.1

17. CDP-diacylglycerol synthetase (n-C14:0) (DASYN140), EC 2.7.7.41
   CTP + proton + 1,2-ditetradecanoyl-sn-glycerol 3-phosphate => CDP-1,2-ditetradecanoylglycerol + Diphosphate  (cytosol)
   Genes: WP_000890958.1 or ECDEC5B_RS16310 or WP_000922446.1 or ECDEC5B_RS23290

18. CDP-Diacylglycerol pyrophostatase (n-C14:0) (CDAPPA140), EC 3.6.1.26
   CDP-1,2-ditetradecanoylglycerol + Water => CMP + 2 proton + 1,2-ditetradecanoyl-sn-glycerol 3-phosphate  (cytosol)
   Genes: WP_000708998.1 or ECDEC5B_RS02680

19. Phosphatidylglycerol synthase (n-C14:0) (PGSA140), EC 2.7.8.5
   CDP-1,2-ditetradecanoylglycerol + Glycerol 3-phosphate => CMP + proton + Phosphatidylglycerophosphate (ditetradecanoyl, n-C14:0)  (cytosol)
   Genes: WP_001160187.1 or ECDEC5B_RS16315 or ECDEC5B_RS13500

20. phosphatidylglycerol phosphate phosphatase (n-C14:0) (PGPP140), EC 3.1.3.27
   Water + Phosphatidylglycerophosphate (ditetradecanoyl, n-C14:0) => Phosphatidylglycerol (ditetradecanoyl, n-C14:0) + hydrogenphosphate  (cytosol)
   Genes: (WP_000154043.1 or ECDEC5B_RS21795) or (WP_001256538.1 or ECDEC5B_RS16745)

21. myristoyl-cardiolipin synthase (CLPNS140), EC 2.7.8.-
   2 Phosphatidylglycerol (ditetradecanoyl, n-C14:0) <=> cardiolipin (tetratetradecanoyl, n-C14:0) + Glycerol  (cytosol)
   Genes: ECDEC5B_RS19595 or ECDEC5B_RS17250

22. palmitoyl-cardiolipin synthase (CLPNS160), EC 2.7.8.-
   2 Phosphatidylglycerol (dihexadecanoyl, n-C16:0) <=> cardiolipin (tetrahexadecanoyl, n-C16:0) + Glycerol  (cytosol)
   Genes: ECDEC5B_RS19595 or ECDEC5B_RS17250

23. stearoyl-cardiolipin synthase (CLPNS180), EC 2.7.8.-
   2 Phosphatidylglycerol (dioctadecanoyl, n-C18:0) <=> cardiolipin (tetraoctadecanoyl, n-C18:0) + Glycerol  (cytosol)
   Genes: ECDEC5B_RS17250 or ECDEC5B_RS19595

24. anteisopentadecanoyl-cardiolipin synthase (CLPNSAI15), EC 2.7.8.-
   2 Phosphatidylglycerol (12-methyl-tetradecanoyl, anteiso-C15) <=> cardiolipin (12-methyl-tetradecanoyl, anteiso-C15) + Glycerol  (cytosol)
   Genes: ECDEC5B_RS19595 or ECDEC5B_RS17250

25. anteisoheptadecanoyl-cardiolipin synthase (CLPNSAI17), EC 2.7.8.-
   2 Phosphatidylglycerol (14-methyl-hexadecanoyl, anteiso-C17) <=> cardiolipin (14-methyl-hexadecanoyl, anteiso-C17) + Glycerol  (cytosol)
   Genes: ECDEC5B_RS17250 or ECDEC5B_RS19595

26. isotetradecanoyl-cardiolipin synthase (CLPNSI14), EC 2.7.8.-
   2 Phosphatidylglycerol (12-methyltridecanoyl, iso-C14) <=> cardiolipin (12-methyl-tridecanoyl, iso-C14) + Glycerol  (cytosol)
   Genes: ECDEC5B_RS17250 or ECDEC5B_RS19595

27. isopentadecanoyl-cardiolipin synthase (CLPNSI15), EC 2.7.8.-
   2 Phosphatidylglycerol (13-methyltetradecanoyl, iso-C15) <=> cardiolipin (13-methyl-tetradecanoyl, iso-C15) + Glycerol  (cytosol)
   Genes: ECDEC5B_RS17250 or ECDEC5B_RS19595

28. isohexadecanoyl-cardiolipin synthase (CLPNSI16), EC 2.7.8.-
   2 Phosphatidylglycerol (14-methylpentadecanoyl, iso-C16) <=> cardiolipin (14-methyl-pentadecanoyl, iso-C16) + Glycerol  (cytosol)
   Genes: ECDEC5B_RS19595 or ECDEC5B_RS17250

29. isoheptadecanoyl-cardiolipin synthase (CLPNSI17), EC 2.7.8.-
   2 Phosphatidylglycerol (15-methyl-hexadecanoyl, iso-C17) <=> cardiolipin (15-methyl-hexadecanoyl, iso-C17) + Glycerol  (cytosol)
   Genes: ECDEC5B_RS19595 or ECDEC5B_RS17250

30. Glycerol dehydrogenase (GLYCDx), EC 1.1.1.6
   Glycerol + Nicotinamide adenine dinucleotide => glycerone + proton + Nicotinamide adenine dinucleotide - reduced  (cytosol)
   Genes: (ECDEC5B_RS20740 or WP_000373984.1 or ECDEC5B_RS02530) or (ECDEC5B_RS20740 or ECDEC5B_RS02530 or WP_000373984.1)

31. Glycerol Kinase (GLYK), EC 2.7.1.30
   ATP + Glycerol => ADP + Glycerol 3-phosphate + proton  (cytosol)
   Genes: WP_000136783.1 or ECDEC5B_RS02640

32. glycerol-3-phosphate acyltransferase (C12:0) (G3PAT120), EC 2.3.1.15
   Dodecanoyl-ACP (n-C12:0ACP) + Glycerol 3-phosphate => 1-acyl-sn-glycerol 3-phosphate(2-) + acyl carrier protein  (cytosol)
   Genes: (WP_001272796.1 or ECDEC5B_RS01730) or (ECDEC5B_RS18000 and ECDEC5B_RS06705)

33. 1-tetradecanoyl-sn-glycerol 3-phosphate O-acyltransferase (n-C12:0) (AGPAT120), EC 2.3.1.51
   1-acyl-sn-glycerol 3-phosphate(2-) + Dodecanoyl-ACP (n-C12:0ACP) => acyl carrier protein + 1,2-didodecanoyl-sn-glycerol 3-phosphate  (cytosol)
   Genes: WP_001302735.1 or ECDEC5B_RS06900 or WP_000965712.1

34. CDP-diacylglycerol synthetase (n-C12:0) (DASYN120), EC 2.7.7.41
   CTP + proton + 1,2-didodecanoyl-sn-glycerol 3-phosphate => CDP-1,2-didodecanoylglycerol + Diphosphate  (cytosol)
   Genes: ECDEC5B_RS16310 or WP_000922446.1 or WP_000890958.1 or ECDEC5B_RS23290

35. CDP-Diacylglycerol pyrophostatase (n-C12:0) (CDAPPA120), EC 3.6.1.26
   CDP-1,2-didodecanoylglycerol + Water => CMP + 2 proton + 1,2-didodecanoyl-sn-glycerol 3-phosphate  (cytosol)
   Genes: ECDEC5B_RS02680 or WP_000708998.1

36. Phosphatidylglycerol synthase (n-C12:0) (PGSA120), EC 2.7.8.5
   CDP-1,2-didodecanoylglycerol + Glycerol 3-phosphate => CMP + proton + Phosphatidylglycerophosphate (didodecanoyl, n-C12:0)  (cytosol)
   Genes: ECDEC5B_RS13500 or ECDEC5B_RS16315 or WP_001160187.1

37. phosphatidylglycerol phosphate phosphatase (n-C14:0) (PGPP120), EC 3.1.3.27
   Water + Phosphatidylglycerophosphate (didodecanoyl, n-C12:0) => Phosphatidylglycerol (didodecanoyl, n-C12:0) + hydrogenphosphate  (cytosol)
   Genes: (WP_000154043.1 or ECDEC5B_RS21795) or (WP_001256538.1 or ECDEC5B_RS16745)

38. Phosphatidylserine syntase (n-C12:0) (PSSA120), EC 2.7.8.8
   CDP-1,2-didodecanoylglycerol + L-serine => CMP + proton + phosphatidylserine (didodecanoyl, n-C12:0)  (cytosol)
   Genes: ECDEC5B_RS09800

39. Phosphatidylserine decarboxylase (n-C12:0) (PSD120), EC 4.1.1.65
   proton + phosphatidylserine (didodecanoyl, n-C12:0) => Carbon dioxide + phosphatidylethanolamine (didodecanoyl, n-C12:0)  (cytosol)
   Genes: ECDEC5B_RS01125

40. Lysophospholipase L1 (2-acylglycerophosphotidate, n-C12:0) (LPLIPAL1A120), EC 3.1.1.5
   1-acyl-sn-glycerol 3-phosphate(2-) + Water => laurate + Glycerol 3-phosphate + proton  (cytosol)
   Genes: WP_000487652.1 or ECDEC5B_RS02050

41. glycerol-3-phosphate acyltransferase (C14:0) (G3PAT140), EC 2.3.1.15
   Glycerol 3-phosphate + Myristoyl-ACP (n-C14:0ACP) => 1-tetradecanoyl-sn-glycerol 3-phosphate + acyl carrier protein  (cytosol)
   Genes: (WP_001272796.1 or ECDEC5B_RS01730) or (ECDEC5B_RS06705 and ECDEC5B_RS18000)

42. 1-tetradecanoyl-sn-glycerol 3-phosphate O-acyltransferase (n-C14:0) (AGPAT140), EC 2.3.1.51
   1-tetradecanoyl-sn-glycerol 3-phosphate + Myristoyl-ACP (n-C14:0ACP) => acyl carrier protein + 1,2-ditetradecanoyl-sn-glycerol 3-phosphate  (cytosol)
   Genes: WP_000965712.1 or ECDEC5B_RS06900 or WP_001302735.1

43. Lysophospholipase L1 (2-acylglycerophosphotidate, n-C14:0) (LPLIPAL1A140), EC 3.1.1.5
   1-tetradecanoyl-sn-glycerol 3-phosphate + Water => Glycerol 3-phosphate + proton + tetradecanoate (n-C14:0)  (cytosol)
   Genes: ECDEC5B_RS02050 or WP_000487652.1

44. glycerol-3-phosphate acyltransferase (C14:1) (G3PAT141), EC 2.3.1.15
   Glycerol 3-phosphate + cis-tetradec-7-enoyl-[acyl-carrier protein] (n-C14:1) => 1-tetradec-7-enoyl-sn-glycerol 3-phosphate + acyl carrier protein  (cytosol)
   Genes: (ECDEC5B_RS01730 or WP_001272796.1) or (ECDEC5B_RS06705 and ECDEC5B_RS18000)

45. 1-tetradec-7-enoyl-sn-glycerol 3-phosphate O-acyltransferase (n-C14:1) (AGPAT141), EC 2.3.1.51
   1-tetradec-7-enoyl-sn-glycerol 3-phosphate + cis-tetradec-7-enoyl-[acyl-carrier protein] (n-C14:1) => acyl carrier protein + 1,2-ditetradec-7-enoyl-sn-glycerol 3-phosphate  (cytosol)
   Genes: WP_001302735.1 or ECDEC5B_RS06900 or WP_000965712.1

46. CDP-diacylglycerol synthetase (n-C14:1) (DASYN141), EC 2.7.7.41
   CTP + proton + 1,2-ditetradec-7-enoyl-sn-glycerol 3-phosphate => CDP-1,2-ditetradec-7-enoylglycerol + Diphosphate  (cytosol)
   Genes: WP_000890958.1 or WP_000922446.1 or ECDEC5B_RS16310 or ECDEC5B_RS23290

47. CDP-Diacylglycerol pyrophostatase (n-C14:1) (CDAPPA141), EC 3.6.1.26
   CDP-1,2-ditetradec-7-enoylglycerol + Water => CMP + 2 proton + 1,2-ditetradec-7-enoyl-sn-glycerol 3-phosphate  (cytosol)
   Genes: WP_000708998.1 or ECDEC5B_RS02680

48. Phosphatidylglycerol synthase (n-C14:1) (PGSA141), EC 2.7.8.5
   CDP-1,2-ditetradec-7-enoylglycerol + Glycerol 3-phosphate => CMP + proton + Phosphatidylglycerophosphate (ditetradec-7-enoyl, n-C14:1)  (cytosol)
   Genes: WP_001160187.1 or ECDEC5B_RS16315 or ECDEC5B_RS13500

49. phosphatidylglycerol phosphate phosphatase (n-C14:1) (PGPP141), EC 3.1.3.27
   Water + Phosphatidylglycerophosphate (ditetradec-7-enoyl, n-C14:1) => Phosphatidylglycerol (ditetradec-7-enoyl, n-C14:1) + hydrogenphosphate  (cytosol)
   Genes: (ECDEC5B_RS21795 or WP_000154043.1) or (ECDEC5B_RS16745 or WP_001256538.1)

50. Phosphatidylserine syntase (n-C14:1) (PSSA141), EC 2.7.8.8
   CDP-1,2-ditetradec-7-enoylglycerol + L-serine => CMP + proton + phosphatidylserine (ditetradec-7-enoyl, n-C14:1)  (cytosol)
   Genes: ECDEC5B_RS09800

51. Phosphatidylserine decarboxylase (n-C14:1) (PSD141), EC 4.1.1.65
   proton + phosphatidylserine (ditetradec-7-enoyl, n-C14:1) => Carbon dioxide + phosphatidylethanolamine (ditetradec-7-enoyl, n-C14:1)  (cytosol)
   Genes: ECDEC5B_RS01125

52. Lysophospholipase L1 (2-acylglycerophosphotidate, n-C14:1) (LPLIPAL1A141), EC 3.1.1.5
   1-tetradec-7-enoyl-sn-glycerol 3-phosphate + Water => Glycerol 3-phosphate + proton + tetradecenoate (n-C14:1)  (cytosol)
   Genes: WP_000487652.1 or ECDEC5B_RS02050

53. glycerol-3-phosphate acyltransferase (C16:0) (G3PAT160), EC 2.3.1.15
   Glycerol 3-phosphate + Palmitoyl-ACP (n-C16:0ACP) => 1-hexadecanoyl-sn-glycerol 3-phosphate + acyl carrier protein  (cytosol)
   Genes: (WP_001272796.1 or ECDEC5B_RS01730) or (ECDEC5B_RS18000 and ECDEC5B_RS06705)

54. palmitoyl-1-acylglycerol-3-phosphate O-acyltransferase (ACOAAGPAT160), EC 2.3.1.51
   1-hexadecanoyl-sn-glycerol 3-phosphate + Palmitoyl-CoA (n-C16:0CoA) => Coenzyme A + 1,2-dihexadecanoyl-sn-glycerol 3-phosphate  (cytosol)
   Genes: WP_001302735.1 or WP_000965712.1 or ECDEC5B_RS06900

55. CDP-diacylglycerol synthetase (n-C16:0) (DASYN160), EC 2.7.7.41
   CTP + proton + 1,2-dihexadecanoyl-sn-glycerol 3-phosphate => CDP-1,2-dihexadecanoylglycerol + Diphosphate  (cytosol)
   Genes: WP_000890958.1 or ECDEC5B_RS16310 or WP_000922446.1 or ECDEC5B_RS23290

56. CDP-Diacylglycerol pyrophostatase (n-C16:0) (CDAPPA160), EC 3.6.1.26
   CDP-1,2-dihexadecanoylglycerol + Water => CMP + 2 proton + 1,2-dihexadecanoyl-sn-glycerol 3-phosphate  (cytosol)
   Genes: ECDEC5B_RS02680 or WP_000708998.1

57. Phosphatidylglycerol synthase (n-C16:0) (PGSA160), EC 2.7.8.5
   CDP-1,2-dihexadecanoylglycerol + Glycerol 3-phosphate => CMP + proton + Phosphatidylglycerophosphate (dihexadecanoyl, n-C16:0)  (cytosol)
   Genes: ECDEC5B_RS16315 or WP_001160187.1 or ECDEC5B_RS13500

58. phosphatidylglycerol phosphate phosphatase (n-C16:0) (PGPP160), EC 3.1.3.27
   Water + Phosphatidylglycerophosphate (dihexadecanoyl, n-C16:0) => Phosphatidylglycerol (dihexadecanoyl, n-C16:0) + hydrogenphosphate  (cytosol)
   Genes: (WP_000154043.1 or ECDEC5B_RS21795) or (WP_001256538.1 or ECDEC5B_RS16745)

59. Phosphatidylserine syntase (n-C16:0) (PSSA160), EC 2.7.8.8
   CDP-1,2-dihexadecanoylglycerol + L-serine => CMP + proton + phosphatidylserine (dihexadecanoyl, n-C16:0)  (cytosol)
   Genes: ECDEC5B_RS09800

60. Phosphatidylserine decarboxylase (n-C16:0) (PSD160), EC 4.1.1.65
   proton + phosphatidylserine (dihexadecanoyl, n-C16:0) => Carbon dioxide + phosphatidylethanolamine (dihexadecanoyl, n-C16:0)  (cytosol)
   Genes: ECDEC5B_RS01125

61. 1-hexadecanoyl-sn-glycerol 3-phosphate O-acyltransferase (n-C16:0) (AGPAT160), EC 2.3.1.51
   1-hexadecanoyl-sn-glycerol 3-phosphate + Palmitoyl-ACP (n-C16:0ACP) => acyl carrier protein + 1,2-dihexadecanoyl-sn-glycerol 3-phosphate  (cytosol)
   Genes: ECDEC5B_RS06900 or WP_000965712.1 or WP_001302735.1

62. Lysophospholipase L1 (2-acylglycerophosphotidate, n-C16:0) (LPLIPAL1A160), EC 3.1.1.5
   1-hexadecanoyl-sn-glycerol 3-phosphate + Water => Glycerol 3-phosphate + proton + Hexadecanoate (n-C16:0)  (cytosol)
   Genes: ECDEC5B_RS02050 or WP_000487652.1

63. glycerol-3-phosphate acyltransferase (C16:1) (G3PAT161), EC 2.3.1.15
   Glycerol 3-phosphate + cis-hexadec-9-enoyl-[acyl-carrier protein] (n-C16:1) => 1-hexadec-9-enoyl-sn-glycerol 3-phosphate + acyl carrier protein  (cytosol)
   Genes: (WP_001272796.1 or ECDEC5B_RS01730) or (ECDEC5B_RS06705 and ECDEC5B_RS18000)

64. 1-hexadec-7-enoyl-sn-glycerol 3-phosphate O-acyltransferase (n-C16:1) (AGPAT161), EC 2.3.1.51
   1-hexadec-9-enoyl-sn-glycerol 3-phosphate + cis-hexadec-9-enoyl-[acyl-carrier protein] (n-C16:1) => acyl carrier protein + 1,2-dihexadec-9-enoyl-sn-glycerol 3-phosphate  (cytosol)
   Genes: ECDEC5B_RS06900 or WP_000965712.1 or WP_001302735.1

65. CDP-diacylglycerol synthetase (n-C16:1) (DASYN161), EC 2.7.7.41
   CTP + proton + 1,2-dihexadec-9-enoyl-sn-glycerol 3-phosphate => CDP-1,2-dihexadec-9-enoylglycerol + Diphosphate  (cytosol)
   Genes: ECDEC5B_RS23290 or WP_000922446.1 or ECDEC5B_RS16310 or WP_000890958.1

66. CDP-Diacylglycerol pyrophostatase (n-C16:1) (CDAPPA161), EC 3.6.1.26
   CDP-1,2-dihexadec-9-enoylglycerol + Water => CMP + 2 proton + 1,2-dihexadec-9-enoyl-sn-glycerol 3-phosphate  (cytosol)
   Genes: WP_000708998.1 or ECDEC5B_RS02680

67. Phosphatidylglycerol synthase (n-C16:1) (PGSA161), EC 2.7.8.5
   CDP-1,2-dihexadec-9-enoylglycerol + Glycerol 3-phosphate => CMP + proton + Phosphatidylglycerophosphate (dihexadec-9-enoyl, n-C16:1)  (cytosol)
   Genes: ECDEC5B_RS16315 or WP_001160187.1 or ECDEC5B_RS13500

68. phosphatidylglycerol phosphate phosphatase (n-C16:1) (PGPP161), EC 3.1.3.27
   Water + Phosphatidylglycerophosphate (dihexadec-9-enoyl, n-C16:1) => Phosphatidylglycerol (dihexadec-9-enoyl, n-C16:1) + hydrogenphosphate  (cytosol)
   Genes: (ECDEC5B_RS21795 or WP_000154043.1) or (ECDEC5B_RS16745 or WP_001256538.1)

69. Phosphatidylserine syntase (n-C16:1) (PSSA161), EC 2.7.8.8
   CDP-1,2-dihexadec-9-enoylglycerol + L-serine => CMP + proton + phosphatidylserine (dihexadec-9-enoyl, n-C16:1)  (cytosol)
   Genes: ECDEC5B_RS09800

70. Phosphatidylserine decarboxylase (n-C16:1) (PSD161), EC 4.1.1.65
   proton + phosphatidylserine (dihexadec-9-enoyl, n-C16:1) => Carbon dioxide + phosphatidylethanolamine (dihexadec-9enoyl, n-C16:1)  (cytosol)
   Genes: ECDEC5B_RS01125

71. Lysophospholipase L1 (2-acylglycerophosphotidate, n-C16:1) (LPLIPAL1A161), EC 3.1.1.5
   1-hexadec-9-enoyl-sn-glycerol 3-phosphate + Water => Glycerol 3-phosphate + proton + Hexadecenoate (n-C16:1)  (cytosol)
   Genes: WP_000487652.1 or ECDEC5B_RS02050

72. glycerol-3-phosphate acyltransferase (C18:0) (G3PAT180), EC 2.3.1.15
   Glycerol 3-phosphate + Octadecanoyl-ACP (n-C18:0ACP) => 1-octadecanoyl-sn-glycerol 3-phosphate + acyl carrier protein  (cytosol)
   Genes: (ECDEC5B_RS01730 or WP_001272796.1) or (ECDEC5B_RS06705 and ECDEC5B_RS18000)

73. stearoyl-1-acylglycerol-3-phosphate O-acyltransferase (ACOAAGPAT180), EC 2.3.1.51
   1-octadecanoyl-sn-glycerol 3-phosphate + Stearoyl-CoA (n-C18:0CoA) => Coenzyme A + 1,2-dioctadecanoyl-sn-glycerol 3-phosphate  (cytosol)
   Genes: WP_001302735.1 or WP_000965712.1 or ECDEC5B_RS06900

74. CDP-diacylglycerol synthetase (n-C18:0) (DASYN180), EC 2.7.7.41
   CTP + proton + 1,2-dioctadecanoyl-sn-glycerol 3-phosphate => CDP-1,2-dioctadecanoylglycerol + Diphosphate  (cytosol)
   Genes: ECDEC5B_RS23290 or WP_000922446.1 or ECDEC5B_RS16310 or WP_000890958.1

75. CDP-Diacylglycerol pyrophostatase (n-C18:0) (CDAPPA180), EC 3.6.1.26
   CDP-1,2-dioctadecanoylglycerol + Water => CMP + 2 proton + 1,2-dioctadecanoyl-sn-glycerol 3-phosphate  (cytosol)
   Genes: ECDEC5B_RS02680 or WP_000708998.1

76. Phosphatidylglycerol synthase (n-C18:0) (PGSA180), EC 2.7.8.5
   CDP-1,2-dioctadecanoylglycerol + Glycerol 3-phosphate => CMP + proton + Phosphatidylglycerophosphate (dioctadecanoyl, n-C18:0)  (cytosol)
   Genes: WP_001160187.1 or ECDEC5B_RS16315 or ECDEC5B_RS13500

77. phosphatidylglycerol phosphate phosphatase (n-C18:0) (PGPP180), EC 3.1.3.27
   Water + Phosphatidylglycerophosphate (dioctadecanoyl, n-C18:0) => Phosphatidylglycerol (dioctadecanoyl, n-C18:0) + hydrogenphosphate  (cytosol)
   Genes: (ECDEC5B_RS21795 or WP_000154043.1) or (WP_001256538.1 or ECDEC5B_RS16745)

78. Phosphatidylserine syntase (n-C18:0) (PSSA180), EC 2.7.8.8
   CDP-1,2-dioctadecanoylglycerol + L-serine => CMP + proton + phosphatidylserine (dioctadecanoyl, n-C18:0)  (cytosol)
   Genes: ECDEC5B_RS09800

79. Phosphatidylserine decarboxylase (n-C18:0) (PSD180), EC 4.1.1.65
   proton + phosphatidylserine (dioctadecanoyl, n-C18:0) => Carbon dioxide + phosphatidylethanolamine (dioctadecanoyl, n-C18:0)  (cytosol)
   Genes: ECDEC5B_RS01125

80. 1-octadecanoyl-sn-glycerol 3-phosphate O-acyltransferase (n-C18:0) (AGPAT180), EC 2.3.1.51
   1-octadecanoyl-sn-glycerol 3-phosphate + Octadecanoyl-ACP (n-C18:0ACP) => acyl carrier protein + 1,2-dioctadecanoyl-sn-glycerol 3-phosphate  (cytosol)
   Genes: WP_000965712.1 or ECDEC5B_RS06900 or WP_001302735.1

81. Lysophospholipase L1 (2-acylglycerophosphotidate, n-C18:0) (LPLIPAL1A180), EC 3.1.1.5
   1-octadecanoyl-sn-glycerol 3-phosphate + Water => Glycerol 3-phosphate + proton + octadecanoate (n-C18:0)  (cytosol)
   Genes: ECDEC5B_RS02050 or WP_000487652.1

82. glycerol-3-phosphate acyltransferase (C18:1) (G3PAT181), EC 2.3.1.15
   Glycerol 3-phosphate + cis-octadec-11-enoyl-[acyl-carrier protein] (n-C18:1) => 1-octadec-11-enoyl-sn-glycerol 3-phosphate + acyl carrier protein  (cytosol)
   Genes: (WP_001272796.1 or ECDEC5B_RS01730) or (ECDEC5B_RS06705 and ECDEC5B_RS18000)

83. 1-octadec-7-enoyl-sn-glycerol 3-phosphate O-acyltransferase (n-C18:1) (AGPAT181), EC 2.3.1.51
   1-octadec-11-enoyl-sn-glycerol 3-phosphate + cis-octadec-11-enoyl-[acyl-carrier protein] (n-C18:1) => acyl carrier protein + 1,2-dioctadec-11-enoyl-sn-glycerol 3-phosphate  (cytosol)
   Genes: WP_000965712.1 or ECDEC5B_RS06900 or WP_001302735.1

84. CDP-diacylglycerol synthetase (n-C18:1) (DASYN181), EC 2.7.7.41
   CTP + proton + 1,2-dioctadec-11-enoyl-sn-glycerol 3-phosphate => CDP-1,2-dioctadec-11-enoylglycerol + Diphosphate  (cytosol)
   Genes: ECDEC5B_RS23290 or WP_000922446.1 or ECDEC5B_RS16310 or WP_000890958.1

85. CDP-Diacylglycerol pyrophostatase (n-C18:1) (CDAPPA181), EC 3.6.1.26
   CDP-1,2-dioctadec-11-enoylglycerol + Water => CMP + 2 proton + 1,2-dioctadec-11-enoyl-sn-glycerol 3-phosphate  (cytosol)
   Genes: WP_000708998.1 or ECDEC5B_RS02680

86. Phosphatidylglycerol synthase (n-C18:1) (PGSA181), EC 2.7.8.5
   CDP-1,2-dioctadec-11-enoylglycerol + Glycerol 3-phosphate => CMP + proton + Phosphatidylglycerophosphate (dioctadec-11-enoyl, n-C18:1)  (cytosol)
   Genes: ECDEC5B_RS13500 or WP_001160187.1 or ECDEC5B_RS16315

87. phosphatidylglycerol phosphate phosphatase (n-C18:1) (PGPP181), EC 3.1.3.27
   Water + Phosphatidylglycerophosphate (dioctadec-11-enoyl, n-C18:1) => Phosphatidylglycerol (dioctadec-11-enoyl, n-C18:1) + hydrogenphosphate  (cytosol)
   Genes: (WP_000154043.1 or ECDEC5B_RS21795) or (ECDEC5B_RS16745 or WP_001256538.1)

88. Phosphatidylserine syntase (n-C18:1) (PSSA181), EC 2.7.8.8
   CDP-1,2-dioctadec-11-enoylglycerol + L-serine => CMP + proton + phosphatidylserine (dioctadec-11-enoyl, n-C18:1)  (cytosol)
   Genes: ECDEC5B_RS09800

89. Phosphatidylserine decarboxylase (n-C18:1) (PSD181), EC 4.1.1.65
   proton + phosphatidylserine (dioctadec-11-enoyl, n-C18:1) => Carbon dioxide + phosphatidylethanolamine (dioctadec-11-enoyl, n-C18:1)  (cytosol)
   Genes: ECDEC5B_RS01125

90. Lysophospholipase L1 (2-acylglycerophosphotidate, n-C18:1) (LPLIPAL1A181), EC 3.1.1.5
   1-octadec-11-enoyl-sn-glycerol 3-phosphate + Water => Glycerol 3-phosphate + proton + octadecenoate (n-C18:1)  (cytosol)
   Genes: ECDEC5B_RS02050 or WP_000487652.1

91. anteisopentadecanoyl-glycerol-3-phosphate O-acyltransferase (G3PATAI15), EC 2.3.1.15
   fa4coa,Anteiso-C15:0 CoA Anteisopentadecanoyl-CoA + Glycerol 3-phosphate + proton => 1-anteisopentadecanoyl-sn-glycerol 3-phosphate (12-methyl-tetradecanoyl, anteiso-C15) + Coenzyme A  (cytosol)
   Genes: (ECDEC5B_RS01730 or WP_001272796.1) or (ECDEC5B_RS06705 and ECDEC5B_RS18000)

92. anteisopentadecanoyl-1-acylglycerol-3-phosphate O-acyltransferase (ACOAAGPATAI15), EC 2.3.1.51
   1-anteisopentadecanoyl-sn-glycerol 3-phosphate (12-methyl-tetradecanoyl, anteiso-C15) + fa4coa,Anteiso-C15:0 CoA Anteisopentadecanoyl-CoA => Coenzyme A + proton + 1,2-dianteisopentadecanoyl-sn-glycerol 3-phosphate (12-methyl-tetradecanoyl, anteiso-C15)  (cytosol)
   Genes: WP_001302735.1 or WP_000965712.1 or ECDEC5B_RS06900

93. anteisopentadecanoyl-phosphatidate cytidylyltransferase (DASYNAI15), EC 2.7.7.41
   CTP + proton + 1,2-dianteisopentadecanoyl-sn-glycerol 3-phosphate (12-methyl-tetradecanoyl, anteiso-C15) => CDP-1,2-dianteisopentadecanoylglycerol (12-methyl-tetradecanoyl, anteiso-C15) + Diphosphate  (cytosol)
   Genes: ECDEC5B_RS23290 or WP_000922446.1 or ECDEC5B_RS16310 or WP_000890958.1

94. anteisopentadecanoyl-CDPdiacylglycerolsn-glycerol-3-phosphate 3-phosphatidyltransferase (PGSAAI15), EC 2.7.8.5
   CDP-1,2-dianteisopentadecanoylglycerol (12-methyl-tetradecanoyl, anteiso-C15) + Glycerol 3-phosphate => CMP + proton + Phosphatidylglycerophosphate (12-methyl-tetradecanoyl, anteiso-C15)  (cytosol)
   Genes: ECDEC5B_RS16315 or WP_001160187.1 or ECDEC5B_RS13500

95. anteisopentadecanoyl-Phosphatidylglycerophosphate phosphohydrolase (PGPPAI15), EC 3.1.3.27
   Water + Phosphatidylglycerophosphate (12-methyl-tetradecanoyl, anteiso-C15) => Phosphatidylglycerol (12-methyl-tetradecanoyl, anteiso-C15) + hydrogenphosphate  (cytosol)
   Genes: (ECDEC5B_RS21795 or WP_000154043.1) or (WP_001256538.1 or ECDEC5B_RS16745)

96. anteisopentadecanoyl-CDPdiacylglycerol-serine O-phosphatidyltransferase (PSSAAI15), EC 2.7.8.8
   CDP-1,2-dianteisopentadecanoylglycerol (12-methyl-tetradecanoyl, anteiso-C15) + L-serine => CMP + proton + Phosphatidylserine (12-methyl-tetradecanoyl, anteiso-C15)  (cytosol)
   Genes: ECDEC5B_RS09800

97. anteisopentadecanoyl-phosphatidylserine decarboxylase (PSDAI15), EC 4.1.1.65
   proton + Phosphatidylserine (12-methyl-tetradecanoyl, anteiso-C15) => Carbon dioxide + Phosphatidylethanolamine (12-methyl-tetradecanoyl, anteiso-C15)  (cytosol)
   Genes: ECDEC5B_RS01125

98. anteisoheptadecanoyl-glycerol-3-phosphate O-acyltransferase (G3PATAI17), EC 2.3.1.15
   fa12coa,Anteiso-C17:0 CoA Anteisoheptadecanoyl-CoA + Glycerol 3-phosphate => 1-anteisoheptadecanoyl-sn-glycerol 3-phosphate (14-methyl-hexadecanoyl, anteiso-C17) + Coenzyme A  (cytosol)
   Genes: (WP_001272796.1 or ECDEC5B_RS01730) or (ECDEC5B_RS18000 and ECDEC5B_RS06705)

99. anteisoheptadecanoyl-1-acylglycerol-3-phosphate O-acyltransferase (ACOAAGPATAI17), EC 2.3.1.51
   1-anteisoheptadecanoyl-sn-glycerol 3-phosphate (14-methyl-hexadecanoyl, anteiso-C17) + fa12coa,Anteiso-C17:0 CoA Anteisoheptadecanoyl-CoA => Coenzyme A + 1,2-dianteisoheptadecanoyl-sn-glycerol 3-phosphate (14-methyl-hexadecanoyl, anteiso-C17)  (cytosol)
   Genes: ECDEC5B_RS06900 or WP_000965712.1 or WP_001302735.1

100. anteisoheptadecanoyl-phosphatidate cytidylyltransferase (DASYNAI17), EC 2.7.7.41
   CTP + proton + 1,2-dianteisoheptadecanoyl-sn-glycerol 3-phosphate (14-methyl-hexadecanoyl, anteiso-C17) => CDP-1,2-dianteisoheptadecanoylglycerol (14-methyl-hexadecanoyl, anteiso-C17) + Diphosphate  (cytosol)
   Genes: WP_000922446.1 or ECDEC5B_RS16310 or WP_000890958.1 or ECDEC5B_RS23290

101. anteisoheptadecanoyl-CDPdiacylglycerolsn-glycerol-3-phosphate 3-phosphatidyltransferase (PGSAAI17), EC 2.7.8.5
   CDP-1,2-dianteisoheptadecanoylglycerol (14-methyl-hexadecanoyl, anteiso-C17) + Glycerol 3-phosphate => CMP + proton + Phosphatidylglycerophosphate (14-methyl-hexadecanoyl, anteiso-C17)  (cytosol)
   Genes: ECDEC5B_RS13500 or ECDEC5B_RS16315 or WP_001160187.1

102. anteisoheptadecanoyl-Phosphatidylglycerophosphate phosphohydrolase (PGPPAI17), EC 3.1.3.27
   Water + Phosphatidylglycerophosphate (14-methyl-hexadecanoyl, anteiso-C17) => Phosphatidylglycerol (14-methyl-hexadecanoyl, anteiso-C17) + hydrogenphosphate  (cytosol)
   Genes: (WP_000154043.1 or ECDEC5B_RS21795) or (ECDEC5B_RS16745 or WP_001256538.1)

103. anteisoheptadecanoyl-CDPdiacylglycerol-serine O-phosphatidyltransferase (PSSAAI17), EC 2.7.8.8
   CDP-1,2-dianteisoheptadecanoylglycerol (14-methyl-hexadecanoyl, anteiso-C17) + L-serine => CMP + proton + Phosphatidylserine (14-methyl-hexadecanoyl, anteiso-C17)  (cytosol)
   Genes: ECDEC5B_RS09800